One subsystem of AGORA2 Salmonella enterica subsp enterica serovar Agona str 72 A 52, a genome-scale metabolic model of Salmonella enterica subsp enterica serovar Agona str 72 A 52, version 2.01: 16 reactions and 27 genes.

- 5-hydroxy-L-tryptophan + proton -> Carbon dioxide + Serotonin in the cytosol. 5-Hydroxy-L-Tryptophan Decarboxy-Lyase (EC 4.1.1.28), encoded by WP_001005548.1 or SA72_RS20850. MetaNetX MNXR95078.
- 5-hydroxykynurenine + proton -> 5-Hydroxykynurenamine + Carbon dioxide in the cytosol. 5-Hydroxykynurenamine Decarboxy-Lyase (EC 4.1.1.28), encoded by SA72_RS20850 or WP_001005548.1. MetaNetX MNXR279.
- 2 Acetyl-CoA <-> Acetoacetyl-CoA + Coenzyme A in the cytosol. Acetyl Coenzyme A C-Acetyltransferase (EC 2.3.1.9), encoded by (WP_001248128.1 or SA72_RS17925 or WP_000438781.1 or SA72_RS12285) or (SA72_RS12285 or SA72_RS17925 or SA72_RS08300 or WP_000665980.1). Rhea 21039; KEGG R00238; MetaNetX MNXR95194.
- chorismate + L-glutamine -> anthranilate + L-glutamate + proton + Pyruvate in the cytosol. anthranilate synthase (EC 4.1.3.27), encoded by 1265674.3.1592_2_5.peg or 1265674.3.1593_1.peg. MetaNetX MNXR32743.
- anthranilate + 5-Phospho-alpha-D-ribose 1-diphosphate -> Diphosphate + N-(5-Phospho-D-ribosyl)anthranilate in the cytosol. anthranilate phosphoribosyltransferase (EC 2.4.2.18), encoded by 1265674.3.1592_2_5.peg. MetaNetX MNXR68365.
- N-(5-Phospho-D-ribosyl)anthranilate <-> 1-(2-Carboxyphenylamino)-1-deoxy-D-ribulose 5-phosphate in the cytosol. phosphoribosylanthranilate isomerase (EC 5.3.1.24), encoded by 1265674.3.1591_9_6.peg. MetaNetX MNXR4422.
- 1-(2-Carboxyphenylamino)-1-deoxy-D-ribulose 5-phosphate + proton -> C-(3-Indolyl)-glycerol 3-phosphate + Carbon dioxide + Water in the cytosol. indole-3-glycerol-phosphate synthase (EC 4.1.1.48), encoded by 1265674.3.1591_9_6.peg. MetaNetX MNXR3091.
- C-(3-Indolyl)-glycerol 3-phosphate + L-serine -> Glyceraldehyde 3-phosphate + Water + L-tryptophan in the cytosol. tryptophan synthase (indoleglycerol phosphate) (EC 4.2.1.20), encoded by 1265674.3.1589_10.peg or 1265674.3.1590_11.peg. MetaNetX MNXR7565.
- C-(3-Indolyl)-glycerol 3-phosphate <-> Glyceraldehyde 3-phosphate + Indole in the cytosol. (1S,2R)-1-C-(indol-3-yl)glycerol 3-phosphate (EC 4.2.1.20), encoded by (SA72_RS13915 and SA72_RS13920) or SA72_RS20025. MetaNetX MNXR9546.
- Indole + L-serine -> Water + L-tryptophan in the cytosol. tryptophan synthase (indole) (EC 4.2.1.122, 4.2.1.20), encoded by (SA72_RS13915 and SA72_RS13920) or SA72_RS20025.
- proton + L-tryptophan -> Carbon dioxide + Tryptamine in the cytosol. L-Tryptophan Decarboxy-Lyase (EC 4.1.1.28), encoded by WP_001005548.1 or SA72_RS20850. Rhea 30342; KEGG R00685; MetaNetX MNXR101250.
- chorismate + Ammonium -> anthranilate + Water + proton + Pyruvate in the cytosol. anthranilate synthase 2 (EC 4.1.3.27), encoded by (SA72_RS13930 and SA72_RS13935) or (SA72_RS20045 or WP_000052223.1). MetaNetX MNXR81688.
- 5-(beta-Formylethyl)-4,6-dihydroxypicolinate + Water + Nicotinamide adenine dinucleotide phosphate <-> 5-(beta-Carboxyethyl)-4,6-dihydroxypicolinate + 2 proton + Nicotinamide adenine dinucleotide phosphate - reduced in the cytosol. 5-(2-Formylethyl)-4,6-dihydroxypicolinate: NADP+ Oxidoreductase, encoded by SA72_RS11225 or WP_001289141.1 or WP_000799940.1.
- 5-(beta-Formylethyl)-4,6-dihydroxypicolinate + Water + Nicotinamide adenine dinucleotide <-> 5-(beta-Carboxyethyl)-4,6-dihydroxypicolinate + 2 proton + Nicotinamide adenine dinucleotide - reduced in the cytosol. 5-(2-Formylethyl)-4,6-dihydroxypicolinate: NAD+ Oxidoreductase, encoded by SA72_RS11225 or WP_000799940.1 or WP_001289141.1.
- 2 3-hydroxyanthranilate + 4 O2 -> Cinnavalininate + 2 Hydrogen peroxide + 4 proton + 2 superoxide in the cytosol. Catalase (EC 1.11.1.6), encoded by WP_000019105.1 or SA72_RS20820 or SA72_RS26835. KEGG R02670.
- cis,cis-2-amino-3-(3-oxoprop-1-enyl)but-2-enedioate + proton -> 2-aminomuconate 6-semialdehyde(1-) + Carbon dioxide in the cytosol. Picolinic Acid Decarboxylase (EC 4.1.1.45), encoded by WP_001265689.1. Rhea 16560; KEGG R04323; MetaNetX MNXR102410.

Subsystem: Tryptophan metabolism